Glycine, serine and threonine metabolism in Staphylococcus aureus M1
Subsystem of Path2Models BMID000000142327, a genome-scale metabolic model of Staphylococcus aureus M1. It holds 21 reactions and 29 genes.
The model assigns no subsystems; reactions are grouped by the KEGG pathway of their KEGG reaction, so a group may be only a fragment of its pathway. Arrows are two-way because the pipeline did not curate directions.

1. 3-Phospho-D-glycerate:NAD+ 2-oxidoreductase, EC 1.1.1.95
   H(+) + NADH(2-) + 3-phospho-hydroxypyruvate <=> 3-phospho-D-glycerate + NAD(+)  (intracellular)
   Genes: BN843_17270

2. 2-Phospho-D-glycerate 2,3-phosphomutase, EC 5.4.2.1, 5.4.2.4
   3-phospho-D-glycerate <=> 2-phospho-D-glycerate  (intracellular)
   Genes: BN843_24570 or BN843_3820 or BN843_7760 or BN843_8000

3. ATP:(R)-glycerate 3-phosphotransferase, EC 2.7.1.31
   H(+) + 3-phospho-D-glycerate + ADP <=> D-glycerate + ATP  (intracellular)
   Genes: BN843_24730 or BN843_7420

4. L-Homoserine:NAD+ oxidoreductase, EC 1.1.1.3
   H(+) + NADH(2-) + L-aspartate 4-semialdehyde <=> L-homoserine zwitterion + NAD(+)  (intracellular)
   Genes: BN843_12440

5. ATP:L-homoserine O-phosphotransferase, EC 2.7.1.39
   H(+) + O-phosphonato-L-homoserine(2-) + ADP <=> ATP + L-homoserine zwitterion  (intracellular)
   Genes: BN843_12460

6. L-homoserine:NADP+ oxidoreductase, EC 1.1.1.3
   H(+) + L-aspartate 4-semialdehyde + NADPH <=> L-homoserine zwitterion + NADP(+)  (intracellular)
   Genes: BN843_12440

7. L-Aspartate-4-semialdehyde:NADP+ oxidoreductase (phosphorylating), EC 1.2.1.11
   H(+) + 4-phosphonato-L-aspartic acid(2-) + NADPH <=> L-aspartate 4-semialdehyde + NADP(+) + phosphate  (intracellular)
   Genes: BN843_13080

8. dihydrolipoylprotein:NAD+ oxidoreductase, EC 1.8.1.4
   H(+) + NADH(2-) + lipoylprotein <=> dihydrolipoylprotein + NAD(+)  (intracellular)
   Genes: BN843_10010 or BN843_15240

9. S-aminomethyldihydrolipoylprotein:(6S)-tetrahydrofolate aminomethyltransferase (ammonia-forming), EC 2.1.2.10
   NH4(+) + dihydrolipoylprotein + (6R)-5,10-methylenetetrahydrofolate <=> (6S)-5,6,7,8-tetrahydrofolate + S(8)-aminomethyldihydrolipoylprotein  (intracellular)
   Genes: BN843_15420 or BN843_21500

10. glycine:lipoylprotein oxidoreductase (decarboxylating and acceptor-aminomethylating), EC 1.4.4.2
   CO(2) + S(8)-aminomethyldihydrolipoylprotein <=> glycine + lipoylprotein  (intracellular)
   Genes: BN843_15400 or BN843_15410

11. L-Allothreonine acetaldehyde-lyase, EC 4.1.2.48, 4.1.2.49, 4.1.2.5
   glycine + acetaldehyde <=> L-allothreonine zwitterion  (intracellular)
   Genes: BN843_12320

12. 5,10-Methylenetetrahydrofolate:glycine hydroxymethyltransferase, EC 2.1.2.1
   (6R)-5,10-methylenetetrahydrofolate + H2O + glycine <=> L-serine + (6S)-5,6,7,8-tetrahydrofolate  (intracellular)
   Genes: BN843_21500 or BN843_15420

13. L-serine ammonia-lyase, EC 4.2.1.13, 4.3.1.15, 4.3.1.17, 4.3.1.19
   NH4(+) + pyruvate <=> L-serine  (intracellular)
   Genes: BN843_25660 or BN843_25670 or BN843_13720 or BN843_20940

14. L-serine hydro-lyase [adding 1-C-(indol-3-yl)glycerol 3-phosphate; L-tryptophan and glyceraldehyde-3-phosphate-forming], EC 4.2.1.20
   H2O + D-glyceraldehyde 3-phosphate + L-tryptophan zwitterion <=> L-serine + (1S,2R)-1-C-(indol-3-yl)glycerol 3-phosphate(2-)  (intracellular)
   Genes: BN843_12860 or BN843_12870

15. L-Serine:glyoxylate aminotransferase, EC 2.6.1.45
   L-serine + glyoxylate <=> glycine + 3-hydroxypyruvate  (intracellular)
   Genes: BN843_21500

16. L-threonine acetaldehyde-lyase (glycine-forming), EC 4.1.2.48, 4.1.2.5
   glycine + acetaldehyde <=> L-threonine zwitterion  (intracellular)
   Genes: BN843_12320

17. L-threonine ammonia-lyase (2-oxobutanoate-forming), EC 4.3.1.19
   NH4(+) + 2-oxobutanoate <=> L-threonine zwitterion  (intracellular)
   Genes: BN843_13720 or BN843_20940

18. O-phospho-L-homoserine phosphate-lyase (adding water;L-threonine-forming), EC 4.2.3.1, 4.2.99.2
   O-phosphonato-L-homoserine(2-) + H2O <=> L-threonine zwitterion + phosphate  (intracellular)
   Genes: BN843_12450

19. Acetyl-CoA:glycine C-acetyltransferase, EC 2.3.1.29, 2.3.1.37
   H(+) + CoA + L-2-amino-3-oxobutanoate <=> acetyl-CoA(4-) + glycine  (intracellular)
   Genes: BN843_5430

20. ATP:L-aspartate 4-phosphotransferase, EC 2.7.2.4
   ATP + L-aspartate(1-) <=> 4-phosphonato-L-aspartic acid(2-) + ADP  (intracellular)
   Genes: BN843_12430 or BN843_13070

21. Trimethylaminoacetate:L-homosysteine S-methyltransferase, EC 2.1.1.5
   homocysteine zwitterion + betaine <=> N,N-dimethylglycine zwitterion + L-methionine zwitterion  (intracellular)
   Genes: BN843_3620 or BN843_3630

Genes: BN843_24570, BN843_3820, BN843_7760, BN843_8000, BN843_24730, BN843_7420, BN843_17270, BN843_12320, BN843_12430, BN843_13070, BN843_21500, BN843_15420, BN843_13720, BN843_20940, BN843_12450, BN843_5430, BN843_13080, BN843_25660, BN843_25670, BN843_12460, BN843_15400, BN843_15410, BN843_12440, BN843_10010, BN843_15240, BN843_12860, BN843_12870, BN843_3620, BN843_3630